A KEGG organism pathway
Organism: Alteromonas mediterranea 615 (Prokaryotes > Bacteria > other Gammaproteobacteria > Alteromonas)
Projected from a reference pathway through KEGG orthologs, so not all of it need apply to this organism.

## Reaction sequence 1 (genes listed for only part of it)
1. Tetrahydrofolate <=> 5,10-Methylenetetrahydrofolate. 5,10-Methylenetetrahydrofolate + Glycine + H2O <=> Tetrahydrofolate + L-Serine (R00945, EC 2.1.2.1). Catalysed by glycine hydroxymethyltransferase: glyA (I633_13770).
2. 5,10-Methylenetetrahydrofolate <=> 5,10-Methenyltetrahydrofolate. 5,10-Methylenetetrahydrofolate + NADP+ <=> 5,10-Methenyltetrahydrofolate + NADPH (R01220, EC 1.5.1.5). Catalysed by methylenetetrahydrofolate dehydrogenase (NADP+) / methenyltetrahydrofolate cyclohydrolase: I633_14130.
3. 5,10-Methenyltetrahydrofolate <=> 10-Formyltetrahydrofolate. 5,10-Methenyltetrahydrofolate + H2O <=> 10-Formyltetrahydrofolate + H+ (R01655, EC 3.5.4.9). Catalysed by methylenetetrahydrofolate dehydrogenase (NADP+) / methenyltetrahydrofolate cyclohydrolase: I633_14130.
4. 10-Formyltetrahydrofolate <=> Tetrahydrofolate. Reaction R00943. No gene is listed for this step.

## Further reactions
5-Methyltetrahydrofolate <=> Tetrahydrofolate. 5-Methyltetrahydrofolate + L-Homocysteine <=> Tetrahydrofolate + L-Methionine (R00946, EC 2.1.1.13). Catalysed by 5-methyltetrahydrofolate--homocysteine methyltransferase: metH (I633_05710).
Tetrahydrofolate <=> 5,10-Methylenetetrahydrofolate. [Protein]-S8-aminomethyldihydrolipoyllysine + Tetrahydrofolate <=> Dihydrolipoylprotein + 5,10-Methylenetetrahydrofolate + Ammonia (R04125, EC 2.1.2.10). Catalysed by glycine cleavage system T protein (aminomethyltransferase): gcvT (I633_15320).
5,10-Methylenetetrahydrofolate <=> Dihydrofolate. dUMP + 5,10-Methylenetetrahydrofolate <=> Dihydrofolate + dTMP (R02101, EC 2.1.1.45). Catalysed by thymidylate synthase: I633_03105.
Dihydrofolate <=> Tetrahydrofolate. Tetrahydrofolate + NAD+ <=> Dihydrofolate + NADH + H+ (R00936, EC 1.5.1.3). Catalysed by dihydrofolate reductase: I633_02980; dihydromonapterin reductase / dihydrofolate reductase: I633_19225.
Dihydrofolate <=> Tetrahydrofolate. Tetrahydrofolate + NADP+ <=> Dihydrofolate + NADPH + H+ (R00939, EC 1.5.1.3). Catalysed by dihydrofolate reductase: I633_02980; dihydromonapterin reductase / dihydrofolate reductase: I633_19225.
5,10-Methylenetetrahydrofolate => 5-Methyltetrahydrofolate. 5-Methyltetrahydrofolate + NAD+ <=> 5,10-Methylenetetrahydrofolate + NADH + H+ (R07168, EC 1.5.1.54). Catalysed by methylenetetrahydrofolate reductase (NADH): I633_18815.
5,10-Methenyltetrahydrofolate => Folinic acid. Folinic acid <=> 5,10-Methenyltetrahydrofolate + H2O (R02300, EC 2.1.2.10). Catalysed by glycine cleavage system T protein (aminomethyltransferase): gcvT.
Folinic acid => 5,10-Methenyltetrahydrofolate. ATP + Folinic acid + H+ <=> ADP + Orthophosphate + 5,10-Methenyltetrahydrofolate (R02301, EC 6.3.3.2). Catalysed by 5-formyltetrahydrofolate cyclo-ligase: I633_15405.
5,10-Methenyltetrahydrofolate => Tetrahydrofolate. 5'-Phosphoribosylglycinamide + 5,10-Methenyltetrahydrofolate + H2O <=> 5'-Phosphoribosyl-N-formylglycinamide + Tetrahydrofolate (R04326, EC 2.1.2.2). Catalysed by phosphoribosylglycinamide formyltransferase 1: I633_11590.
10-Formyltetrahydrofolate => Tetrahydrofolate. 10-Formyltetrahydrofolate + H2O <=> Formate + Tetrahydrofolate (R00944, EC 3.5.1.10). Catalysed by formyltetrahydrofolate deformylase: I633_02055.
10-Formyltetrahydrofolate => Tetrahydrofolate. L-Methionyl-tRNA + 10-Formyltetrahydrofolate <=> Tetrahydrofolate + N-Formylmethionyl-tRNA (R03940, EC 2.1.2.9). Catalysed by methionyl-tRNA formyltransferase: I633_00115.
10-Formyltetrahydrofolate <=> Tetrahydrofolate. 10-Formyltetrahydrofolate + 5'-Phosphoribosylglycinamide <=> Tetrahydrofolate + 5'-Phosphoribosyl-N-formylglycinamide (R04325, EC 2.1.2.2). Catalysed by phosphoribosylglycinamide formyltransferase 1: I633_11590.
Folate => Tetrahydrofolate. Tetrahydrofolate + 2 NAD+ <=> Folate + 2 NADH + 2 H+ (R00937, EC 1.5.1.3). Catalysed by dihydrofolate reductase: I633_02980.
Folate => Tetrahydrofolate. Tetrahydrofolate + 2 NADP+ <=> Folate + 2 NADPH + 2 H+ (R00940, EC 1.5.1.3). Catalysed by dihydrofolate reductase: I633_02980.
Folate <=> Dihydrofolate. Dihydrofolate + NAD+ <=> Folate + NADH + H+ (R02235, EC 1.5.1.3). Catalysed by dihydrofolate reductase: I633_02980.
Folate <=> Dihydrofolate. Dihydrofolate + NADP+ <=> Folate + NADPH + H+ (R02236, EC 1.5.1.3). Catalysed by dihydrofolate reductase: I633_02980.

This pathway is One carbon pool by folate - Alteromonas mediterranea 615.
KEGG pathway amh00670
Class: Metabolism > Metabolism of cofactors and vitamins

## Modules complete in this genome
Tetrahydrofolate biosynthesis, GTP => THF (M00126)
